bin_37_operams (gzampieri/coco_paper): Alanine and Aspartate Metabolism
Organism: an organism or community that the file does not name
6 reactions and 7 genes.
The model file names no subsystems; reactions are grouped by the subsystem or pathway that their identifiers have in BiGG, VMH, KEGG or MetaCyc, so a group may be only a fragment of its pathway.

- 2-Oxoglutarate + L-Alanine ⇌ L-Glutamate + Pyruvate in the cytosol. L-alanine transaminase (EC 2.6.1.2), encoded by bin_37_operams__2_309 or bin_37_operams__2_71.
- 2-Oxoglutarate + L-Aspartate ⇌ L-Glutamate + Oxaloacetate in the cytosol. Aspartate transaminase (EC 2.6.1.1), encoded by bin_37_operams__2_71 or bin_37_operams__5_85.
- 4-Phospho-L-aspartate + H+ + NADPH → L-Aspartate 4-semialdehyde + NADP+ + Phosphate in the cytosol. Aspartate semialdehyde dehydrogenase  irreversible (EC 1.2.1.11), encoded by bin_37_operams__2_248.
- L-Asparagine + H2O → L-Aspartate + Ammonium in the cytosol. L-asparaginase (EC 3.5.1.38), encoded by bin_37_operams__3_204.
- L-Aspartate + ATP + L-Glutamine + H2O → AMP + L-Asparagine + L-Glutamate + H+ + Diphosphate in the cytosol. Asparagine synthase (glutamine-hydrolysing) (EC 6.3.5.4), encoded by bin_37_operams__4_56.
- L-Aspartate → Fumarate + Ammonium in the cytosol. L-aspartase (EC 4.3.1.1), encoded by bin_37_operams__3_280.

Genes: bin_37_operams__2_309, bin_37_operams__2_71, bin_37_operams__2_248, bin_37_operams__3_204, bin_37_operams__4_56, bin_37_operams__3_280, bin_37_operams__5_85